Th17_Cell_SpecificModel (HelikarLab/COMO): NAD metabolism
Organism: Homo sapiens
16 reactions and 21 genes.

1. Deamido-NAD+:Ammonia Ligase (AMP-Forming), EC 6.3.5.1
   ATP + Deamino-Nad+ + Ammonium → AMP + H+ + NAD+ + Diphosphate  (cytoplasm)
   Genes: NADSYN1

2. Acid Phosphatase, EC 3.1.3.2
   H2O + NADP+ → NAD+ + Orthophosphate  (cytoplasm)
   Genes: ACP3 or ACP5 or ACP4 or ACP1 or PXYLP1 or ACP6 or ACP7

3. Deamido-NAD+:Ammonia Ligase (AMP-Forming), EC 6.3.5.1
   ATP + Deamino-Nad+ + Ammonium → AMP + H+ + NAD+ + Diphosphate  (nucleus)
   Genes: NADSYN1

4. NAD Nucleosidase, EC 3.2.2.5
   H2O + NAD+ → Adenosine-5'-Diphosphate-Ribose + H+ + Nicotinamide  (cytoplasm)

5. Nicotinamide Ribotide (NMN) Synthetase, EC 2.4.2.12
   H+ + Nicotinamide + 5-Phospho-Alpha-D-Ribose 1-Diphosphate → Nicotinamide Ribotide + Diphosphate  (cytoplasm)
   Genes: NAMPT

6. Nicotinamide-D-Ribonucleotide Amidohydrolase, EC 3.5.1.42
   H2O + Nicotinamide Ribotide ⇌ Ammonium + Nicotinate D-Ribonucleotide  (cytoplasm)

7. Nicotinate D-Ribonucleotide Phosphohydrolase, EC 3.1.3.5
   H2O + Nicotinate D-Ribonucleotide → Nicotinate D-Ribonucleoside + Orthophosphate  (cytoplasm)
   Genes: NT5C2 or NT5C or NT5C1B or NT5C1A or NT5C3A or NT5E

8. Nicotinate D-Ribonucleoside Kinase, EC 2.7.4.6
   ATP + Nicotinate D-Ribonucleoside → ADP + H+ + Nicotinate D-Ribonucleotide  (cytoplasm)
   Note: no gene or enzyme name known (in kegg) but reaction has to take place. IT

9. Nicotinate D-Ribonucleotide:Pyrophosphate Phosphoribosyltransferase, EC 2.4.2.11
   Nicotinate D-Ribonucleotide + Diphosphate ⇌ H+ + Nicotinate + 5-Phospho-Alpha-D-Ribose 1-Diphosphate  (cytoplasm)
   Genes: NAPRT or QPRT

10. Nucleotide Phosphatase, EC 2.4.2.1
   H+ + Nicotinate + Alpha-D-Ribose 1-Phosphate → Nicotinate D-Ribonucleoside + Orthophosphate  (cytoplasm)
   Genes: PNP

11. Purine-Nucleoside Phosphorylase, EC 2.4.2, 2.4.2.1
   Orthophosphate + N-Ribosylnicotinamide ⇌ H+ + Nicotinamide + Alpha-D-Ribose 1-Phosphate  (cytoplasm)
   Genes: PNP

12. NAD Nucleosidase, Extracellular, EC 3.2.2.5
   H2O + NAD+ → Adenosine-5'-Diphosphate-Ribose + H+ + Nicotinamide  (extracellular)
   Genes: CD38

13. NADP Nucleosidase, EC 3.2.2.6
   H2O + NADP+ → Adenosine-5'-Diphosphate-D-Ribose 2-Phosphate + H+ + Nicotinamide  (cytoplasm)
   Note: See EC 3.2.2.5 for NAD nucleosidase

14. NAD Synthase (Glutamine-Hydrolysing), EC 6.3.5.1
   ATP + Deamino-Nad+ + L-Glutamine + H2O → AMP + L-Glutamate + H+ + NAD+ + Diphosphate  (cytoplasm)
   Genes: NADSYN1

15. Ribosylnicotinamide Kinase, EC 2.7.1.22
   ATP + N-Ribosylnicotinamide → ADP + H+ + Nicotinamide Ribotide  (cytoplasm)
   Genes: NMRK1

16. NAD (P) Transhydrogenase, EC 1.6.1.2
   H+ [cytoplasm] + NADH [mitochondrion] + NADP+ [mitochondrion] → H+ [mitochondrion] + NAD+ [mitochondrion] + NADPH [mitochondrion]
   Genes: NNT
   Note: TDV (2-6-2003)

Genes: NADSYN1, ACP3, ACP5, ACP4, ACP1, PXYLP1, ACP6, ACP7, CD38, NAMPT, PNP, NT5C2, NT5C, NT5C1B, NT5C1A, NT5C3A, NT5E, NAPRT, QPRT, NMRK1, NNT